1287308.0 (lanl/friendlyNets): Tryptophan metabolism
Organism: Mesorhizobium sp. LSHC440B00
8 reactions and 5 genes.
The model file names no subsystems; reactions are grouped by the subsystem or pathway that their identifiers have in BiGG, VMH, KEGG or MetaCyc, so a group may be only a fragment of its pathway.

- 5-Hydroxykynurenamine + CO2 ⇌ 5-Hydroxykynurenine + H+ in the cytosol. 5-Hydroxykynurenamine decarboxy-lyase (EC 4.1.1.28), encoded by ESX32157.1 or ESX31369.1.
- 3-Hydroxy-L-kynurenine + H2O → L-Alanine + 3-Hydroxyanthranilate + H+ in the cytosol. 3-Hydroxy-L-kynurenine hydrolase (EC 3.7.1.3), encoded by ESX31437.1.
- L-Kynurenine + H2O ⇌ L-Alanine + H+ + Anthranilate in the cytosol. L-Kynurenine hydrolase (EC 3.7.1.3), encoded by ESX31437.1.
- L-Tryptophan + H+ → Tryptamine + CO2 in the cytosol. L-Tryptophan decarboxy-lyase (EC 4.1.1.105, 4.1.1.28), encoded by ESX32157.1 or ESX31369.1.
- 5-Hydroxy-L-tryptophan + H+ → Serotonin + CO2 in the cytosol. 5-Hydroxy-L-tryptophan decarboxy-lyase (EC 4.1.1.28), encoded by ESX32157.1 or ESX31369.1.
- Indole-3-acetamide + H2O → Indoleacetate + NH3 in the cytosol. Indole-3-acetamide amidohydrolase (EC 3.5.1.4), encoded by ESX31608.1.
- O2 + L-Tryptophan → N-Formylkynurenine in the cytosol. L-tryptophan:oxygen 2,3-oxidoreductase (decyclizing) (EC 1.13.11.11, 1.13.11.52), encoded by ESX31438.1.
- 2-Amino-3-carboxymuconate semialdehyde → H2O + Quinolinate in the cytosol. rxn02989, no gene assigned.

Genes: ESX32157.1, ESX31369.1, ESX31437.1, ESX31608.1, ESX31438.1